reconC (resendislab/Modeling_Heterogeneity_Cancer_Metabolism_MICOM): Transport, peroxisomal
Organism: Homo sapiens
25 reactions.

- arachidonoyl-CoA(4-) [cytoplasm] <-> arachidonoyl-CoA(4-) [peroxisome]. fatty acid intracellular transport, no gene assigned. interaction between peroxisomes and ER (some enzymes on the outer membrane) NJ
- coenzyme A(4-) [cytoplasm] <-> coenzyme A(4-) [peroxisome]. coenzyme A transport, peroxisomal, no gene assigned.
- FADH2(2-) [cytoplasm] <-> FADH2(2-) [peroxisome]. FADH2 transporter, peroxisomal, no gene assigned. most likely NOT physiological - detailed information about the peroxisomal transporters has not yet been achieved - this transport is most likely dependent on a concomitant energy consuming reaction (human ABC peroxisomal transporters: PEX family - check in future for new research articles describing biochemistry and stoichiometry) NJ
- FAD [cytoplasm] <-> FAD [peroxisome]. FAD transporter, peroxisomal, no gene assigned. most likely NOT physiological - detailed information about the peroxisomal transporters has not yet been achieved - this transport is most likely dependent on a concomitant energy consuming reaction (human ABC peroxisomal transporters: PEX family - check in future for new research articles describing biochemistry and stoichiometry) NJ
- 2-trans,6-trans-farnesyl diphosphate(3-) [peroxisome] <-> 2-trans,6-trans-farnesyl diphosphate(3-) [endoplasmic reticulum]. lipid, flip-flop intracellular transport, no gene assigned. PMID 12840657, 14713247, 12121718. cholesterol precursor, transport by "diffusion" -> actually beleived to be flip-flop mechanism (PMID: 12840657). See also Krisans (PMID: 14713247, PMID: 12121718) for synthesis of cholesterol pathway (why FRDP needs to be transported between ER and peroxisome) NJ
- glyoxylate [cytoplasm] <-> glyoxylate [peroxisome]. glyoxylate transport, peroxisomal, no gene assigned. PMID 15240345.
- glycolate [cytoplasm] -> glycolate [peroxisome]. glycolate transport into peroxisome, no gene assigned. PMID 15240345.
- glycine [cytoplasm] <-> glycine [peroxisome]. glycine passive transport to peroxisome, no gene assigned. PMID 15240345.
- hydrogen peroxide [cytoplasm] <-> hydrogen peroxide [peroxisome]. hydrogen peroxide peroxisomal transport via diffusion, no gene assigned. PMID 2989289.
- H2O [cytoplasm] <-> H2O [peroxisome]. H2O transport, peroxisomal, no gene assigned.
- (3S)-3-hydroxy-3-methylglutaryl-CoA [cytoplasm] <-> (3S)-3-hydroxy-3-methylglutaryl-CoA [peroxisome]. Hydroxymethylglutaryl-CoA reversible peroxisomal transport, no gene assigned. PMID 14713247.
- 3-hydroxypyruvate [cytoplasm] <-> 3-hydroxypyruvate [peroxisome]. hydroxypyruate transport, peroxisomal, no gene assigned. PMID 12185464.
- H+ [cytoplasm] <-> H+ [peroxisome]. H transporter, peroxisome, no gene assigned.
- isopentenyl diphosphate(3-) [peroxisome] <-> isopentenyl diphosphate(3-) [cytoplasm]. Isopentenyl diphosphate transport (peroxisome) (EC 5.3.3.2), no gene assigned. PMID 11111079.
- NADH(2-) [cytoplasm] -> NADH(2-) [peroxisome]. NADH transporter, peroxisome, no gene assigned. diffusion - but unidirectional uptake into ER (to avoid loops w/ NAD/NADP) NJ
- NADPH(4-) [cytoplasm] -> NADPH(4-) [peroxisome]. NADPH transporter, peroxisome, no gene assigned. PMID 10521434. diffusion - unidirectional to avoid NADP/NAD loops w/ free hydrogens NJ
- NADP(3-) [peroxisome] -> NADP(3-) [cytoplasm]. NADP transporter, peroxisome, no gene assigned. PMID 10521434. diffusion - unidirectional to avoid NADP/NAD loops w/ potential for free H NJ
- ammonium [cytoplasm] <-> ammonium [peroxisome]. ammonia peroxisomal transport, no gene assigned.
- dioxygen [cytoplasm] <-> dioxygen [peroxisome]. O2  transport, peroxisomal, no gene assigned.
- diphosphate(3-) [cytoplasm] <-> diphosphate(3-) [peroxisome]. Diphosphate transporter, peroxisome, no gene assigned.
- Pristanal c [peroxisome] <-> Pristanal c [cytoplasm]. pristanal peroxisomal transport, no gene assigned. PMID 11591435. Mechanism not known, see PMID 11591435 for justification. NJ
- pristanic acid [peroxisome] <-> pristanic acid [cytoplasm]. prist peroxisomal transport, no gene assigned. PMID 11591435. Mechanism not known, see PMID 11591435 for justification. NJ
- L-serine [cytoplasm] <-> L-serine [peroxisome]. L-serine transport, peroxisomal, no gene assigned. PMID 10347152.
- (R)-carnitine [cytoplasm] + O-linoelaidylcarnitine [peroxisome] -> (R)-carnitine [peroxisome] + O-linoelaidylcarnitine [cytoplasm]. Facilitated diffusion, no gene assigned. PMID 14598172, 1735445, 18406340, 1988962, 2351134, 2355017, 6361812, 7892212, 8132483.
- NAD(1-) [cytoplasm] <-> NAD(1-) [peroxisome]. transport of NAD into peroxisome, no gene assigned.